729.347 (emmamglass/Bacterial_Pathogens_GENRE_Database): Pyrimidine metabolism
Organism: Parahaemophilus parainfluenzae
75 reactions and 74 genes.
The model file names no subsystems; reactions are grouped by the subsystem or pathway that their identifiers have in BiGG, VMH, KEGG or MetaCyc, so a group may be only a fragment of its pathway.
Identifiers like hpr:PARA_19490 are KEGG genes, often of other species, which seem to stand in for this genome's matching genes.

1. 5'-Nucleotidase (Dcmp), EC 3.1.3.-, 3.1.3.5
   dCMP + H2O => Deoxycytidine + Phosphate  (cytosol)
   Genes: hpr:PARA_19490 or hpr:PARA_07480 or vpn:A21D_00711 or hay:C3V42_06475 or hpr:PARA_12590 or hip:CGSHiEE_04680 or hiw:NTHI477_00146 or bana:BARAN1_0251

2. Deoxycytidine aminohydrolase, EC 3.5.4.14, 3.5.4.5
   H2O + H+ + Deoxycytidine <=> NH3 + Deoxyuridine  (cytosol)
   Genes: hpr:PARA_16250

3. ATP:deoxyuridine 5'-phosphotransferase, EC 2.7.1.21
   ATP + Deoxyuridine <=> ADP + H+ + dUMP  (cytosol)
   Genes: hpr:PARA_07960

4. 5'-Nucleotidase (Dump), EC 3.1.3.5
   dUMP + H2O => Deoxyuridine + Phosphate  (cytosol)
   Genes: hpr:PARA_19490 or hpr:PARA_07480 or vpn:A21D_00711 or hay:C3V42_06475 or hpr:PARA_12590 or hip:CGSHiEE_04680 or hiw:NTHI477_00146 or bana:BARAN1_0251

5. deoxyuridine:orthophosphate 2-deoxy-D-ribosyltransferase, EC 2.4.2.1, 2.4.2.23, 2.4.2.3
   Phosphate + Deoxyuridine <=> Uracil + deoxyribose-1-phosphate  (cytosol)
   Genes: hpr:PARA_06210 or hpr:PARA_07770

6. Uridine:Phosphate Alpha-D-Ribosyltransferase, EC 2.4.2.2, 2.4.2.3
   Phosphate + Uridine <=> Uracil + Ribose 1-phosphate  (cytosol)
   Genes: hpr:PARA_06210

7. UMP diphosphorylase, EC 2.4.2.9
   Uracil + PRPP => PPi + H+ + UMP  (cytosol)
   Genes: hpr:PARA_00170 or hpr:PARA_05480

8. Ump Kinase, EC 2.7.4.14, 2.7.4.22, 2.7.4.4
   ATP + H+ + UMP <=> ADP + UDP  (cytosol)
   Genes: hpr:PARA_10090 or hpr:PARA_14930

9. Rxnqt-4150, EC 3.1.3.5
   H2O + UMP => Uridine + Phosphate  (cytosol)
   Genes: hpr:PARA_07480 or vpn:A21D_00711 or hay:C3V42_06475 or hpr:PARA_12590 or hip:CGSHiEE_04680 or hiw:NTHI477_00146 or bana:BARAN1_0251

10. Cytidine Deaminase, EC 3.5.4.5
   H2O + H+ + Cytidine <=> NH3 + Uridine  (cytosol)
   Genes: hpr:PARA_16250

11. ITP:uridine 5'-phosphotransferase, EC 2.7.1.48
   ITP + Uridine <=> H+ + IDP + UMP  (cytosol)
   Genes: hpr:PARA_13830

12. ITP:cytidine 5'-phosphotransferase, EC 2.7.1.48
   ITP + Cytidine <=> CMP + H+ + IDP  (cytosol)
   Genes: hpr:PARA_13830

13. dUTP:uridine 5'-phosphotransferase, EC 2.7.1.48
   Uridine + dUTP <=> H+ + UMP + dUDP  (cytosol)
   Genes: hpr:PARA_13830

14. dGTP:uridine 5'-phosphotransferase, EC 2.7.1.48
   dGTP + Uridine <=> H+ + UMP + dGDP  (cytosol)
   Genes: hpr:PARA_13830

15. GTP:uridine 5'-phosphotransferase, EC 2.7.1.48
   GTP + Uridine <=> GDP + H+ + UMP  (cytosol)
   Genes: hpr:PARA_13830

16. UTP:uridine 5'-phosphotransferase, EC 2.7.1.48
   UTP + Uridine <=> UDP + H+ + UMP  (cytosol)
   Genes: hpr:PARA_13830

17. dCTP:uridine 5'-phosphotransferase, EC 2.7.1.48
   Uridine + dCTP <=> H+ + UMP + dCDP  (cytosol)
   Genes: hpr:PARA_13830

18. dTTP:uridine 5'-phosphotransferase, EC 2.7.1.48
   Uridine + TTP <=> H+ + UMP + dTDP  (cytosol)
   Genes: hpr:PARA_13830

19. ATP:uridine 5'-phosphotransferase, EC 2.7.1.48
   ATP + Uridine <=> ADP + H+ + UMP  (cytosol)
   Genes: hpr:PARA_13830

20. dATP:uridine 5'-phosphotransferase, EC 2.7.1.48
   dATP + Uridine <=> H+ + UMP + dADP  (cytosol)
   Genes: hpr:PARA_13830

21. dATP:cytidine 5'-phosphotransferase, EC 2.7.1.48
   dATP + Cytidine <=> CMP + H+ + dADP  (cytosol)
   Genes: hpr:PARA_13830

22. Dtdp Phosphotransferase, EC 2.7.4.6
   dTDP + ATP <=> ADP + TTP  (cytosol)
   Genes: hpr:PARA_02700

23. dTTP:cytidine 5'-phosphotransferase, EC 2.7.1.48
   TTP + Cytidine <=> CMP + H+ + dTDP  (cytosol)
   Genes: hpr:PARA_13830

24. Thymidylate Kinase, EC 2.7.4.12, 2.7.4.13, 2.7.4.9
   ATP + H+ + dTMP <=> ADP + dTDP  (cytosol)
   Genes: hpr:PARA_05450

25. 2'-Deoxycytidine diphosphate:oxidized-thioredoxin 2'-oxidoreductase, EC 1.17.4.1
   CDP + trdrd <=> dCDP + H2O + trdox  (cytosol)
   Genes: hpr:PARA_18220 or hpr:PARA_18200 or abra:BN85316640 or oat:OAN307_c37770

26. Cytidylate Kinase, EC 2.7.4.14, 2.7.4.25
   ATP + H+ + dCMP <=> ADP + dCDP  (cytosol)
   Genes: hpr:PARA_14930

27. Dcdp Phosphotransferase, EC 2.7.4.6
   ATP + dCDP <=> ADP + dCTP  (cytosol)
   Genes: hpr:PARA_02700

28. Dctp Deaminase, EC 3.5.4.13
   H2O + H+ + dCTP <=> NH3 + dUTP  (cytosol)
   Genes: hpr:PARA_13820

29. Dutp Pyrophosphatase, EC 3.6.1.19, 3.6.1.23
   dUTP + H2O => PPi + 2 H+ + dUMP  (cytosol)
   Genes: hpr:PARA_00720 or hpr:PARA_03100 or cst:CLOST_0588

30. 5,10-Methylenetetrahydrofolate:dUMP C-methyltransferase, EC 2.1.1.45
   5-10-Methylenetetrahydrofolate + dUMP => dTMP + Dihydrofolate  (cytosol)
   Genes: hpr:PARA_01030

31. 5'-nucleotidase (dTMP), EC 3.1.3.35, 3.1.3.5
   dTMP + H2O => Thymidine + Phosphate  (cytosol)
   Genes: hpr:PARA_19490 or hpr:PARA_07480 or vpn:A21D_00711 or hay:C3V42_06475 or hpr:PARA_12590 or hip:CGSHiEE_04680 or hiw:NTHI477_00146 or bana:BARAN1_0251

32. ATP:thymidine 5'-phosphotransferase, EC 2.7.1.21
   Thymidine + ATP <=> dTMP + ADP + H+  (cytosol)
   Genes: hpr:PARA_07960

33. ATP:dUMP phosphotransferase, EC 2.7.4.4, 2.7.4.9
   ATP + H+ + dUMP <=> ADP + dUDP  (cytosol)
   Genes: hpr:PARA_05450

34. 2'-Deoxyuridine 5'-diphosphate:oxidized-thioredoxin, EC 1.17.4.1
   UDP + trdrd <=> dUDP + H2O + trdox  (cytosol)
   Genes: hpr:PARA_18220 or hpr:PARA_18200 or abra:BN85316640 or oat:OAN307_c37770

35. Dudp Phosphotransferase, EC 2.7.4.6
   ATP + dUDP <=> ADP + dUTP  (cytosol)
   Genes: hpr:PARA_02700

36. dUTP:cytidine 5'-phosphotransferase, EC 2.7.1.48
   dUTP + Cytidine <=> CMP + H+ + dUDP  (cytosol)
   Genes: hpr:PARA_13830

37. Thioredoxin Reductase (Nadph), EC 1.6.4.5, 1.8.1.9
   trdox + NADPH + H+ <=> trdrd + NADP  (cytosol)
   Genes: halr:EFA46_010485 or sali:L593_11230 or hpr:PARA_12780 or goq:ACH46_10195

38. dCTP:cytidine 5'-phosphotransferase, EC 2.7.1.48
   dCTP + Cytidine <=> CMP + H+ + dCDP  (cytosol)
   Genes: hpr:PARA_13830

39. dGTP:cytidine 5'-phosphotransferase, EC 2.7.1.48
   dGTP + Cytidine <=> CMP + H+ + dGDP  (cytosol)
   Genes: hpr:PARA_13830

40. Udpglucose Pyrophosphohydrolase, EC 3.6.1.45, 3.6.1.8, 3.6.1.9
   H2O + UDP-glucose => Glucose-1-phosphate + 2 H+ + UMP  (cytosol)
   Genes: hpr:PARA_03980

41. Beta-ureidopropionase, EC 3.5.1.6
   3-Ureidopropanoate + H2O + 2 H+ => beta-Alanine + CO2 + NH3  (cytosol)
   Genes: hay:C3V42_01215

42. 3-Ureidoisobutyrate amidohydrolase, EC 3.5.1.6
   3-Ureidoisobutyrate + H2O + 2 H+ => L-3-Amino-isobutyrate + CO2 + NH3  (cytosol)
   Genes: hay:C3V42_01215

43. Deoxycytidine Triphosphate:Dna Deoxynucleotidyltransferase (Dna-Directed), EC 2.7.7.7
   PPi => dCTP  (cytosol)
   Genes: roa:Pd630_LPD05998 or aef:GEV26_02415 or sti:Sthe_0940 or csh:Closa_3063 or lys:LBYS11_00320 or hpr:PARA_00600 or faq:G5B39_08705 or thef:E1B22_03840 or hpr:PARA_13090 or hpr:PARA_05440 or rrd:RradSPS_0202 or hpr:PARA_01820 or hpr:PARA_02350 or hpr:PARA_19040 or tbe:Trebr_2416 or hpr:PARA_05490 or cau:Caur_1621 or hpr:PARA_19790 or hpr:PARA_13650 or mesp:C1M53_11155

44. Deoxythymidine Triphosphate:Dna Deoxynucleotidyltransferase (Dna-Directed), EC 2.7.7.7
   PPi => TTP  (cytosol)
   Genes: roa:Pd630_LPD05998 or aef:GEV26_02415 or sti:Sthe_0940 or csh:Closa_3063 or lys:LBYS11_00320 or hpr:PARA_00600 or faq:G5B39_08705 or thef:E1B22_03840 or hpr:PARA_13090 or hpr:PARA_05440 or rrd:RradSPS_0202 or hpr:PARA_01820 or hpr:PARA_02350 or hpr:PARA_19040 or tbe:Trebr_2416 or hpr:PARA_05490 or cau:Caur_1621 or hpr:PARA_19790 or hpr:PARA_13650 or mesp:C1M53_11155

45. Polyribonucleotide:Phosphate Uridylyltransferase, EC 2.7.7.8
   Phosphate => UDP  (cytosol)
   Genes: caqa:MICH65_0286 or hpr:PARA_01880

46. Polyribonucleotide:Phosphate Cytidylyltransferase, EC 2.7.7.8
   Phosphate => CDP  (cytosol)
   Genes: caqa:MICH65_0286 or hpr:PARA_01880

47. Cytidylate Kinase, EC 2.7.4.14, 2.7.4.25
   ATP + CMP + H+ <=> ADP + CDP  (cytosol)
   Genes: hpr:PARA_14930

48. ATP:CDP phosphotransferase, EC 2.7.4.6
   ATP + CDP <=> ADP + CTP  (cytosol)
   Genes: hpr:PARA_02700

49. Ctp Diphosphohydrolase (Diphosphate-Forming), EC 3.6.1.-, 3.6.1.65, 3.6.1.8
   CTP + H2O => PPi + CMP + 2 H+  (cytosol)
   Genes: hpr:PARA_03980

50. CTP aminohydrolase, EC 3.5.4.13
   H2O + CTP + H+ <=> NH3 + UTP  (cytosol)
   Genes: hpr:PARA_13820

51. Uridine triphosphate pyrophosphohydrolase, EC 3.6.1.19, 3.6.1.8
   UTP + H2O => UMP + PPi + 2 H+  (cytosol)
   Genes: hpr:PARA_03980

52. CTP synthase, EC 6.3.4.2
   H2O + ATP + L-Glutamine + UTP => ADP + Phosphate + L-Glutamate + CTP + 2 H+  (cytosol)
   Genes: hhm:BN341_18130 or hhz:NCTC10839_00178

53. Utp:Ammonia Ligase (Adp-Forming), EC 6.3.4.2
   ATP + NH3 + UTP => ADP + Phosphate + CTP + 2 H+  (cytosol)
   Genes: hhm:BN341_18130 or hhz:NCTC10839_00178

54. ATP:UDP phosphotransferase, EC 2.7.4.6
   ATP + UDP <=> ADP + UTP  (cytosol)
   Genes: hpr:PARA_02700

55. UTP:cytidine 5'-phosphotransferase, EC 2.7.1.48
   UTP + Cytidine <=> UDP + CMP + H+  (cytosol)
   Genes: hpr:PARA_13830

56. CARBPSYN-RXN, EC 6.3.5.5
   H2O + 2 ATP + L-Glutamine + H2CO3 => Carbamoylphosphate + 2 ADP + Phosphate + L-Glutamate + 2 H+  (cytosol)
   Genes: haxi:HAALTHF_04080n

57. UTP:RNA uridylyltransferase, EC 2.7.7.48, 2.7.7.52, 2.7.7.6
   PPi => UTP  (cytosol)
   Genes: hpr:PARA_08260 or coo:CCU_27490 or hpr:PARA_08270 or hpr:PARA_20000 or hpr:PARA_07140

58. Ctp:Rna Cytidylyltransferase (Dna-Directed), EC 2.7.7.48, 2.7.7.6
   PPi => CTP  (cytosol)
   Genes: hpr:PARA_08260 or coo:CCU_27490 or hpr:PARA_08270 or hpr:PARA_20000 or hpr:PARA_07140

59. ODCase, EC 4.1.1.23
   Orotidylic acid + H+ => CO2 + UMP  (cytosol)
   Genes: hpr:PARA_14980

60. Cytidine-5'-Monophosphate Phosphohydrolase, EC 3.1.3.5, 3.1.3.91
   H2O + CMP => Cytidine + Phosphate  (cytosol)
   Genes: hpr:PARA_07480 or vpn:A21D_00711 or hay:C3V42_06475 or hpr:PARA_12590 or hip:CGSHiEE_04680 or hiw:NTHI477_00146 or bana:BARAN1_0251

61. ATP:cytidine 5'-phosphotransferase, EC 2.7.1.-, 2.7.1.213, 2.7.1.48
   ATP + Cytidine <=> ADP + CMP + H+  (cytosol)
   Genes: hpr:PARA_13830

62. GTP:cytidine 5'-phosphotransferase, EC 2.7.1.-, 2.7.1.48
   GTP + Cytidine <=> GDP + CMP + H+  (cytosol)
   Genes: hpr:PARA_13830

63. (S)-Dihydroorotate:Nad+ Oxidoreductase, EC 1.3.1.14, 1.3.3.2
   S-Dihydroorotate + NAD <=> Orotate + NADH + H+  (cytosol)
   Genes: sor:SOR_1205

64. OPRT, EC 2.4.2.10
   PPi + H+ + Orotidylic acid <=> PRPP + Orotate  (cytosol)
   Genes: hpr:PARA_09290

65. (S)-dihydroorotate:quinone oxidoreductase, EC 1.3.5.2
   S-Dihydroorotate + Chinone <=> Orotate + Quinol  (cytosol)
   Genes: hpr:PARA_16640

66. 2',3'-Cyclic UMP 3'-nucleotidohydrolase, EC 3.1.4.16
   2',3'-Cyclic UMP + H2O <=> 3'-UMP + H+  (cytosol)
   Genes: vpn:A21D_00711 or hpr:PARA_05640 or hpr:PARA_03910

67. 3'-nucleotidase (3'-UMP), EC 3.1.3.6
   H2O + 3'-UMP => Phosphate + Uridine  (cytosol)
   Genes: vpn:A21D_00711 or hpr:PARA_05640 or hpr:PARA_03910

68. 2',3'-Cyclic CMP 3'-nucleotidohydrolase, EC 3.1.4.16
   2',3'-Cyclic CMP + H2O <=> 3'-CMP + H+  (cytosol)
   Genes: vpn:A21D_00711 or hpr:PARA_05640 or hpr:PARA_03910

69. 3'-nucleotidase (3'-cMP), EC 3.1.3.6
   H2O + 3'-CMP => Phosphate + Cytidine  (cytosol)
   Genes: vpn:A21D_00711 or hpr:PARA_05640 or hpr:PARA_03910

70. Atp:2'-Deoxy-5-Hydroxymethylcytidine-5'-Diphosphate Phosphotransferase, EC 2.7.4.6
   2'-Deoxy-5-hydroxymethylcytidine-5'-diphosphate + ATP <=> 2'-Deoxy-5-hydroxymethylcytidine-5'-triphosphate + ADP  (cytosol)
   Genes: hpr:PARA_02700

71. 3-Hydroxypropionate:Nadp+ Oxidoreductase, EC 1.1.1.-, 1.1.1.298
   Hydracrylic acid + NADP <=> 3-Oxopropanoate + NADPH + H+  (cytosol)
   Genes: hpr:PARA_16920

72. Cytidine-5'-Monophosphate Phosphoribohydrolase, EC 3.2.2.10
   H2O + CMP <=> Cytosine + alpha-D-Ribose 5-phosphate  (cytosol)
   Genes: mann:GM695_05425

73. Cytosine aminohydrolase, EC 3.5.4.1
   H2O + H+ + Cytosine => NH3 + Uracil  (cytosol)
   Genes: bbay:A4V04_06110

74. P1,P4-Bis(5'-Uridyl)-Tetraphosphate Uridylohydrolase, EC 3.6.1.17
   UppppU + H2O => UTP + H+ + UMP  (cytosol)
   Genes: tne:Tneu_1993

75. 5-Methylcytosine aminohydrolase, EC 3.5.4.1
   5-Methylcytosine + H2O + H+ <=> Thymine + NH3  (cytosol)
   Genes: bbay:A4V04_06110